One subsystem of SRR9275121.asm1 (Gibbons-Lab/2021_microbiome_course_data), a genome-scale metabolic model of an organism or community that the file does not name: 5 reactions and 3 genes.
The model file names no subsystems; reactions are grouped by the subsystem or pathway that their identifiers have in BiGG, VMH, KEGG or MetaCyc, so a group may be only a fragment of its pathway.

- 3-Methylbut-2-enoyl-CoA + ATP + Bicarbonate -> 3-Methylglutaconyl-CoA + ADP + H+ + Phosphate in the cytosol. Methylcrotonoyl-CoA carboxylase (EC 6.4.1.4), encoded by k141_51_135 and k141_51_136.
- 3-Methylglutaconyl-CoA + H2O <-> Hydroxymethylglutaryl CoA in the cytosol. Methylglutaconyl-CoA hydratase (EC 4.2.1.18), no gene assigned.
- 4-Methyl-2-oxopentanoate + CoA + NAD+ <-> CO2 + Isovaleryl-CoA + NADH in the cytosol. 2-oxoisovalerate dehydrogenase (acylating; 4-methyl-2-oxopentaoate) (EC 1.2.1.25), encoded by k141_47_14.
- 3-Methyl-2-oxobutanoate + CoA + NAD+ -> CO2 + Isobutyryl-CoA + NADH in the cytosol. 2-oxoisovalerate dehydrogenase (acylating; 3-methyl-2-oxobutanoate) (EC 1.2.1.25), encoded by k141_47_14.
- (S)-3-Methyl-2-oxopentanoate + CoA + NAD+ -> 2-Methylbutanoyl-CoA + CO2 + NADH in the cytosol. 2-oxoisovalerate dehydrogenase (acylating; 3-methyl-2-oxopentanoate) (EC 1.2.1.25), encoded by k141_47_14.

Subsystem: Valine, leucine and isoleucine degradation